2-methylcitrate cycle II in an organism or community that the file does not name
Subsystem of Chalmers_halov2 (helloftroy/PhD-Programs), a genome-scale metabolic model of an organism or community that the file does not name. It holds 3 reactions and 4 genes.
The model file names no subsystems; reactions are grouped by the subsystem or pathway that their identifiers have in BiGG, VMH, KEGG or MetaCyc, so a group may be only a fragment of its pathway.

- H2O + Oxaloacetate + Propanoyl-CoA → CoA + 2-Methylcitrate + H+ in the cytosol. 2-methylcitrate synthase, encoded by TD01GL001249.
- Cis-2-Methylaconitate + H2O ⇌ Methylisocitrate in the cytosol. 2-methylisocitrate dehydratase, encoded by TD01GL001686 or TD01GL001250.
- Methylisocitrate ⇌ Pyruvate + Succinate in the cytosol. Methylisocitrate lyase, encoded by TD01GL001248.

Genes: TD01GL001248, TD01GL001249, TD01GL001686, TD01GL001250